MetaCyc:5-deoxystrigol biosynthesis in Arabidopsis thaliana
Subsystem of Model Exported from COBRA Toolbox (emilpaulitz/PCM), a genome-scale metabolic model of Arabidopsis thaliana. It holds 3 reactions and 3 genes.

1. beta-carotene 9-cis-all-trans isomerase, EC 5.2.1.14
   beta-Carotene <-> 9-cis-beta-Carotene  (chloroplast)
   Genes: D27 [AT1G03055]

2. 9-cis-beta-carotene:O2 oxidoreductase (9',10'-cleaving), EC 1.13.11.68
   O2, oxygen + 9-cis-beta-Carotene <-> 9-cis-10'-Apo-beta-carotenal + beta-Ionone  (chloroplast)
   Genes: CCD7 [AT2G44990]

3. 9-cis-10'-apo-beta-carotenal:O2 oxidoreductase (14,15-cleaving, carlactone-forming), EC 1.13.11.69
   2 O2, oxygen + 9-cis-10'-Apo-beta-carotenal <-> Carlactone + (2E,4E,6E)-7-Hydroxy-4-methylhepta-2,4,6-trienal  (chloroplast)
   Genes: CCD8 [AT4G32810]